EMBL GEMs Exiguobacterium aurantiacum DSM 6208: Vitamins and Cofactor Biosynthesis
Organism: Exiguobacterium aurantiacum DSM 6208
6 reactions and 4 genes.
The model file names no subsystems; reactions are grouped by the subsystem or pathway that their identifiers have in BiGG, VMH, KEGG or MetaCyc, so a group may be only a fragment of its pathway.

1. Acyl Carrier Protein Synthase, EC 3.6.1.-
   CoA + H2O => 2 H+ + Pantetheine 4'-phosphate + Adenosine 3',5'-bisphosphate  (cytosol)
   Genes: WP_024370222.1

2. Hydroxymethylpyrimidine kinase (CTP)
   4-Amino-5-hydroxymethyl-2-methylpyrimidine + CTP => 4-Amino-2-methyl-5-phosphomethylpyrimidine + CDP + H+  (cytosol)
   Genes: WP_034798865.1

3. Hydroxymethylpyrimidine kinase (UTP)
   4-Amino-5-hydroxymethyl-2-methylpyrimidine + UTP => 4-Amino-2-methyl-5-phosphomethylpyrimidine + H+ + UDP  (cytosol)
   Genes: WP_034798865.1

4. Hydroxymethylpyrimidine kinase (GTP)
   4-Amino-5-hydroxymethyl-2-methylpyrimidine + GTP => 4-Amino-2-methyl-5-phosphomethylpyrimidine + GDP + H+  (cytosol)
   Genes: WP_034798865.1

5. Phosphopantothenate-cysteine ligase, EC 6.3.2.5
   D-4'-Phosphopantothenate + CTP + L-Cysteine => N-((R)-4-Phosphopantothenoyl)-L-cysteine + CDP + H+ + Phosphate  (cytosol)
   Genes: WP_029335428.1

6. Protoporphyrinogen oxidase (anaerobic, menaquinone)
   3 Menaquinone 8 + Protoporphyrinogen IX => 3 Menaquinol 8 + Protoporphyrin  (cytosol)
   Genes: WP_029333843.1

Genes: WP_024370222.1, WP_034798865.1, WP_029335428.1, WP_029333843.1